AGORA2 Campylobacter jejuni subsp jejuni ICDCCJ07001: Vitamin B2 metabolism
Organism: Campylobacter jejuni subsp jejuni ICDCCJ07001
10 reactions and 10 genes.

1. 3,4-Dihydroxy-2-butanone-4-phosphate synthase (DB4PS), EC 4.1.99.12
   D-ribulose 5-phosphate(2-) -> 3,4-dihydroxy-2-butanone 4-phosphate + Formate + H+  (cytosol)
   Genes: 757425.3.620_6.peg

2. riboflavin synthase (RBFSa), EC 2.5.1.9
   4-(1-D-Ribitylamino)-5-aminouracil + 3,4-dihydroxy-2-butanone 4-phosphate -> 6,7-Dimethyl-8-(1-D-ribityl)lumazine + 2 H2O + phosphate  (cytosol)
   Genes: 757425.3.441_8.peg

3. riboflavin synthase (RBFSb), EC 2.5.1.9
   2 6,7-Dimethyl-8-(1-D-ribityl)lumazine -> 4-(1-D-Ribitylamino)-5-aminouracil + Riboflavin  (cytosol)
   Genes: 757425.3.1369_10.peg

4. Riboflavin Kinase (RBFK), EC 2.7.1.26
   ATP + Riboflavin -> ADP + FMN + H+  (cytosol)
   Genes: 757425.3.638_17_19.peg

5. FMN Adenylyltransferase (FMNAT), EC 2.7.7.2
   ATP + FMN + H+ -> FAD + Diphosphate  (cytosol)
   Genes: 757425.3.638_17_19.peg

6. diaminohydroxyphosphoribosylaminopryrimidine deaminase (25drapp) (DHPPDA2), EC 3.5.4.26
   2,5-Diamino-6-(ribosylamino)-4-(3H)-pyrimidinone 5-phosphate + H2O + H+ -> 5-Amino-6-(5-phosphoribosylamino)uracil + Ammonium  (cytosol)
   Genes: 757425.3."118_4.peg or 757425.3.1793_2_5".peg

7. 5-amino-6-(5-phosphoribosylamino)uracil reductase (APRAUR), EC 1.1.1.193
   5-Amino-6-(5-phosphoribosylamino)uracil + H+ + NADPH -> 5-Amino-6-(5-phosphoribitylamino)uracil + NADP+  (cytosol)
   Genes: 757425.3.1793_2_5.peg

8. pyrimidine phosphatase (PMDPHT), EC 3.1.3.-
   5-Amino-6-(5-phosphoribitylamino)uracil + H2O -> 4-(1-D-Ribitylamino)-5-aminouracil + phosphate  (cytosol)

9. GTP cyclohydrolase II (GTPCII), EC 3.5.4.25
   GTP + 3 H2O -> 2,5-Diamino-6-hydroxy-4-(5-phosphoribosylamino)-pyrimidine + Formate + 2 H+ + Diphosphate  (cytosol)
   Genes: 757425.3."1124.peg or 757425.3.620_6".peg

10. diaminohydroxyphosphoribosylaminopyrimidine deaminase (DHPPDA), EC 3.5.4.26
   2,5-Diamino-6-hydroxy-4-(5-phosphoribosylamino)-pyrimidine + H2O + H+ -> 5-Amino-6-(5-phosphoribosylamino)uracil + Ammonium  (cytosol)
   Genes: ICDCCJ07001_RS08115 and ICDCCJ07001_RS08115